One subsystem of iAN1128_hydrogen (SBGlab/PROMICON), a genome-scale metabolic model of an organism or community that the file does not name: 6 reactions and 4 genes.
The model file names no subsystems; reactions are grouped by the subsystem or pathway that their identifiers have in BiGG, VMH, KEGG or MetaCyc, so a group may be only a fragment of its pathway.

1. rxn03838
   Manninotriose + H2O → D-Galactose + Melibiose  (cytosol)
   Genes: RPA0378

2. alpha-D-Glucoside glucohydrolase
   Melibiose + H2O → D-Glucose + D-Galactose  (cytosol)
   Genes: RPA0378

3. a-galactosidase (stachyose)
   Stachyose + H2O → D-Galactose + Raffinose  (cytosol)
   Genes: RPA0378

4. Raffinose galactohydrolase
   Raffinose + H2O → D-Galactose + Sucrose  (cytosol)
   Genes: RPA0378

5. ATPD-tagatose-6-phosphate 1-phosphotransferase
   ATP + D-Tagatose 6-phosphate → ADP + D-Tagatose 1,6-biphosphate + H  (cytosol)
   Genes: RPA0379

6. UDPglucose 4-epimerase
   UDP-glucose ⇌ UDP-D-galactose  (cytosol)
   Genes: RPA3990 or RPA4582

Genes: RPA0378, RPA0379, RPA3990, RPA4582

Subsystem: Galactose metabolism